KBase model GCF_000313635.1: Pyrimidine metabolism
Organism: Mesomycoplasma hyorhinis SK76
31 reactions and 20 genes.
The model file names no subsystems; reactions are grouped by the subsystem or pathway that their identifiers have in BiGG, VMH, KEGG or MetaCyc, so a group may be only a fragment of its pathway.

- ATP + CMP + H+ <-> ADP + CDP in the cytosol. ATP:CMP phosphotransferase (EC 2.7.4.14, 2.7.4.25), encoded by MOS_RS00370.
- CDP + trdrd -> H2O + dCDP + trdox in the cytosol. 2'-Deoxycytidine diphosphate:oxidized-thioredoxin 2'-oxidoreductase (EC 1.17.4.1), encoded by MOS_RS03850 and MOS_RS03855 and MOS_RS03845.
- ATP + H+ + dCMP <-> ADP + dCDP in the cytosol. ATP:dCMP phosphotransferase (EC 2.7.4.14, 2.7.4.25), encoded by MOS_RS00370.
- NADPH + H+ + trdox <-> NADP + trdrd in the cytosol. NADPH:oxidized-thioredoxin oxidoreductase (EC 1.6.4.5, 1.8.1.9), encoded by MOS_RS02475.
- UDP + trdrd -> H2O + dUDP + trdox in the cytosol. 2'-Deoxyuridine 5'-diphosphate:oxidized-thioredoxin 2'-oxidoreductase (EC 1.17.4.1), encoded by MOS_RS03850 and MOS_RS03855 and MOS_RS03845.
- H2O + dCMP -> Phosphate + Deoxycytidine in the cytosol. 2'-Deoxycytidine 5'-monophosphate phosphohydrolase (EC 3.1.3.-, 3.1.3.5), encoded by MOS_RS00275.
- H2O + H+ + Deoxycytidine -> NH3 + Deoxyuridine in the cytosol. Deoxycytidine aminohydrolase (EC 3.5.4.14, 3.5.4.5), encoded by MOS_RS01730.
- ATP + Deoxyuridine <-> ADP + H+ + dUMP in the cytosol. ATP:deoxyuridine 5'-phosphotransferase (EC 2.7.1.21), encoded by MOS_RS03535.
- H2O + dUMP -> Phosphate + Deoxyuridine in the cytosol. 2'-Deoxyuridine 5'-monophosphate phosphohydrolase (EC 3.1.3.5), encoded by MOS_RS00275.
- Phosphate + Deoxyuridine <-> Uracil + deoxyribose-1-phosphate in the cytosol. deoxyuridine:orthophosphate 2-deoxy-D-ribosyltransferase (EC 2.4.2.1, 2.4.2.23, 2.4.2.3), encoded by MOS_RS03265 or MOS_RS03260.
- Uracil + ribose-5-phosphate -> H2O + Pseudouridine 5'-phosphate in the cytosol. uracil hydro-lyase (adding D-ribose 5-phosphate;pseudouridine-5'-phosphate-forming) (EC 3.2.-.-, 4.2.1.70), encoded by (MOS_RS03070 and MOS_RS02075) or (MOS_RS01680 and MOS_RS03295 and MOS_RS02055).
- Uracil + PRPP -> PPi + H+ + UMP in the cytosol. UMP:diphosphate phospho-alpha-D-ribosyltransferase (EC 2.4.2.9), encoded by MOS_RS03250.
- H2O + UMP -> Phosphate + Uridine in the cytosol. Uridine 5'-monophosphate phosphohydrolase (EC 3.1.3.5), encoded by MOS_RS00275.
- Phosphate + Uridine <-> Uracil + Ribose 1-phosphate in the cytosol. Uridine:phosphate alpha-D-ribosyltransferase (EC 2.4.2.2, 2.4.2.3), encoded by MOS_RS03260.
- Phosphate + Cytidine <-> Cytosine + Ribose 1-phosphate in the cytosol. Cytidine:orthophosphate alpha-D-ribosyltransferase (EC 2.4.2.2), encoded by MOS_RS03260.
- 5-10-Methylenetetrahydrofolate + dUMP -> dTMP + Dihydrofolate in the cytosol. 5,10-Methylenetetrahydrofolate:dUMP C-methyltransferase (EC 2.1.1.45), encoded by MOS_RS03840.
- H2O + dTMP -> Phosphate + Thymidine in the cytosol. Thymidylate 5'-phosphohydrolase (EC 3.1.3.35, 3.1.3.5), encoded by MOS_RS00275.
- ATP + Thymidine <-> ADP + H+ + dTMP in the cytosol. ATP:thymidine 5'-phosphotransferase (EC 2.7.1.21), encoded by MOS_RS03535.
- ATP + H+ + dTMP <-> ADP + dTDP in the cytosol. ATP:dTMP phosphotransferase (EC 2.7.4.12, 2.7.4.13, 2.7.4.9), encoded by MOS_RS00560.
- PPi + NH3 + H+ + dUMP -> 2 H2O + dCTP in the cytosol. dCTP aminohydrolase (dUMP-forming) (EC 3.5.4.30), no gene assigned.
- H2O + H+ + dCMP -> NH3 + dUMP in the cytosol. dCMP aminohydrolase (EC 3.5.4.12), encoded by MOS_RS03280.
- H2O + CMP -> Phosphate + Cytidine in the cytosol. Cytidine-5'-monophosphate phosphohydrolase (EC 3.1.3.5, 3.1.3.91), encoded by MOS_RS00275.
- ITP + Cytidine <-> CMP + H+ + IDP in the cytosol. ITP:cytidine 5'-phosphotransferase (EC 2.7.1.48), encoded by MOS_RS00370.
- H2O + H+ + Cytidine -> NH3 + Uridine in the cytosol. Cytidine aminohydrolase (EC 3.5.4.5), encoded by MOS_RS01730.
- UDP + CMP + H+ -> UTP + Cytidine in the cytosol. UTP:cytidine 5'-phosphotransferase (EC 2.7.1.48), no gene assigned.
- H2O + ATP + L-Glutamine + UTP <-> ADP + Phosphate + L-Glutamate + CTP + 2 H+ in the cytosol. UTP:L-glutamine amido-ligase (ADP-forming) (EC 6.3.4.2), encoded by MOS_RS01500.
- ATP + NH3 + UTP <-> ADP + Phosphate + CTP + 2 H+ in the cytosol. UTP:ammonia ligase(ADP-forming) (EC 6.3.4.2), encoded by MOS_RS01500.
- H+ + N-Carbamoyl-L-aspartate -> H2O + S-Dihydroorotate in the cytosol. (S)-Dihydroorotate amidohydrolase (EC 3.5.2.3), no gene assigned.
- O2 + S-Dihydroorotate -> H2O2 + Orotate in the cytosol. (S)-dihydroorotate:fumarate oxidoreductase (EC 1.3.3.1, 1.3.98.1), no gene assigned.
- PRPP + Orotate -> PPi + H+ + Orotidylic acid in the cytosol. Orotidine-5'-phosphate:diphosphate phospho-alpha-D-ribosyl-transferase (EC 2.4.2.10), no gene assigned.
- H+ + Orotidylic acid -> CO2 + UMP in the cytosol. orotidine-5'-phosphate carboxy-lyase (UMP-forming) (EC 4.1.1.23), no gene assigned.

Genes: MOS_RS00370, MOS_RS00275, MOS_RS03280, MOS_RS03535, MOS_RS03070, MOS_RS02075, MOS_RS01680, MOS_RS03295, MOS_RS02055, MOS_RS03250, MOS_RS01500, MOS_RS03260, MOS_RS01730, MOS_RS03850, MOS_RS03855, MOS_RS03845, MOS_RS03265, MOS_RS00560, MOS_RS02475, MOS_RS03840